A KEGG organism pathway
Organism: Mucilaginibacter sp. 21P (Prokaryotes > Bacteria > Bacteroidota > Mucilaginibacter)
Derived from the reference map by orthology, which does not show that the pathway is active here.
Only part of this genome's gene assignments is listed here.

Reactions:
Acetyl-[acyl-carrier protein] + Malonyl-[acyl-carrier protein] => Acetoacetyl-[acp]. Acetyl-[acyl-carrier protein] + Malonyl-[acyl-carrier protein] <=> Acetoacetyl-[acp] + CO2 + Acyl-carrier protein (R04355, EC 2.3.1.179). Catalysed by 3-oxoacyl-[acyl-carrier-protein] synthase II: fabF (INP83_05715), fabF (INP83_17255).
Butyryl-[acp] + Malonyl-[acyl-carrier protein] => 3-Oxohexanoyl-[acp]. Butyryl-[acp] + Malonyl-[acyl-carrier protein] <=> 3-Oxohexanoyl-[acp] + CO2 + Acyl-carrier protein (R04952, EC 2.3.1.179). Catalysed by 3-oxoacyl-[acyl-carrier-protein] synthase II: fabF.
Hexanoyl-[acp] + Malonyl-[acyl-carrier protein] => 3-Oxooctanoyl-[acp]. Hexanoyl-[acp] + Malonyl-[acyl-carrier protein] <=> 3-Oxooctanoyl-[acp] + CO2 + Acyl-carrier protein (R04957, EC 2.3.1.179). Catalysed by 3-oxoacyl-[acyl-carrier-protein] synthase II: fabF.
Octanoyl-[acp] + Malonyl-[acyl-carrier protein] => 3-Oxodecanoyl-[acp]. Octanoyl-[acp] + Malonyl-[acyl-carrier protein] <=> 3-Oxodecanoyl-[acp] + CO2 + Acyl-carrier protein (R04960, EC 2.3.1.179). Catalysed by 3-oxoacyl-[acyl-carrier-protein] synthase II: fabF.
Decanoyl-[acp] + Malonyl-[acyl-carrier protein] => 3-Oxododecanoyl-[acp]. Decanoyl-[acp] + Malonyl-[acyl-carrier protein] <=> 3-Oxododecanoyl-[acp] + CO2 + Acyl-carrier protein (R04963, EC 2.3.1.179). Catalysed by 3-oxoacyl-[acyl-carrier-protein] synthase II: fabF.
Dodecanoyl-[acyl-carrier protein] + Malonyl-[acyl-carrier protein] => 3-Oxotetradecanoyl-[acp]. Dodecanoyl-[acyl-carrier protein] + Malonyl-[acyl-carrier protein] <=> 3-Oxotetradecanoyl-[acp] + CO2 + Acyl-carrier protein (R04726, EC 2.3.1.179). Catalysed by 3-oxoacyl-[acyl-carrier-protein] synthase II: fabF.
Tetradecanoyl-[acp] + Malonyl-[acyl-carrier protein] => 3-Oxohexadecanoyl-[acp]. Tetradecanoyl-[acp] + Malonyl-[acyl-carrier protein] <=> 3-Oxohexadecanoyl-[acp] + CO2 + Acyl-carrier protein (R04968, EC 2.3.1.179). Catalysed by 3-oxoacyl-[acyl-carrier-protein] synthase II: fabF.
Acetyl-CoA <=> Malonyl-CoA. ATP + Acetyl-CoA + HCO3- <=> ADP + Orthophosphate + Malonyl-CoA (R00742, EC 6.4.1.2). Catalysed by acetyl-CoA carboxylase, biotin carboxylase subunit: accC (INP83_05115), accC (INP83_17610); acetyl-CoA carboxylase biotin carboxyl carrier protein: accB (INP83_05120).
Acyl-[acyl-carrier protein] + Malonyl-[acyl-carrier protein] => 3-Oxoacyl-[acyl-carrier protein]. Acyl-[acyl-carrier protein] + Malonyl-[acyl-carrier protein] <=> 3-Oxoacyl-[acyl-carrier protein] + CO2 + Acyl-carrier protein (R02768, EC 2.3.1.179). Catalysed by 3-oxoacyl-[acyl-carrier-protein] synthase II: fabF.
Hexadecanoyl-[acp] + Malonyl-[acyl-carrier protein] => 3-Oxostearoyl-[acp]. Hexadecanoyl-[acp] + Malonyl-[acyl-carrier protein] <=> 3-Oxostearoyl-[acp] + Acyl-carrier protein + CO2 (R07762, EC 2.3.1.179). Catalysed by 3-oxoacyl-[acyl-carrier-protein] synthase II: fabF.
Octadecanoyl-[acyl-carrier protein] => Oleoyl-[acyl-carrier protein]. Octadecanoyl-[acyl-carrier protein] + 2 Reduced ferredoxin + Oxygen + 2 H+ <=> Oleoyl-[acyl-carrier protein] + 2 Oxidized ferredoxin + 2 H2O (R03370, EC 1.14.19.2). Catalysed by acyl-[acyl-carrier protein] desaturase: INP83_01820.
Hexadecanoyl-[acp] => Hexadecenoyl-[acyl-carrier protein]. Hexadecanoyl-[acp] + 2 Reduced ferredoxin + Oxygen + 2 H+ <=> Hexadecenoyl-[acyl-carrier protein] + 2 Oxidized ferredoxin + 2 H2O (R08161, EC 1.14.19.2). Catalysed by acyl-[acyl-carrier protein] desaturase: INP83_01820.

The pathway described above: Fatty acid biosynthesis - Mucilaginibacter sp. 21P
KEGG pathway mug00061
Class: Metabolism > Lipid metabolism

Modules complete in this genome:
Fatty acid biosynthesis, elongation (M00083)
